Fluorobenzoate degradation in Gloeobacter violaceus (strain PCC 7421)
Subsystem of Path2Models BMID000000141633, a genome-scale metabolic model of Gloeobacter violaceus (strain PCC 7421). It holds 2 reactions and 2 genes.
The model assigns no subsystems; reactions are grouped by the KEGG pathway of their KEGG reaction, so a group may be only a fragment of its pathway. Arrows are two-way because the pipeline did not curate directions.

1. 4-fluoromuconolactone lactonohydrolase, EC 3.1.1.45
   H2O + 4-Fluoromuconolactone <-> 2 H(+) + maleylacetate + fluoride  (intracellular)
   Genes: gll3740 or glr3401

2. 5-fluoromuconolactone lactonohydrolase, EC 3.1.1.45
   H2O + 5-Fluoromuconolactone <-> 2 H(+) + maleylacetate + fluoride  (intracellular)
   Genes: gll3740 or glr3401

Genes: gll3740, glr3401